One subsystem of model (O2U/Lepto-Gluc-Metab), a genome-scale metabolic model of an organism or community that the file does not name: 6 reactions and 15 genes.
The model file names no subsystems; reactions are grouped by the subsystem or pathway that their identifiers have in BiGG, VMH, KEGG or MetaCyc, so a group may be only a fragment of its pathway.
Identifiers like lec:LGMK_02530 are KEGG genes, often of other species, which seem to stand in for this genome's matching genes.

reaction | equation | compartment | EC | gene rule | PMID
ASNN | L-Asparagine + H2O → NH3 + L-Aspartate | cytosol | 3.5.1.1, 3.5.1.38 | lec:LGMK_02530 or hht:F506_08165 | -
2-oxoglutarate-glutamate aminotransferase | 2-Oxoglutarate + L-Aspartate → L-Glutamate + Oxaloacetate | cytosol | 2.6.1.1 | lic:LIC_11790 or kst:KSMBR1_2855 or pmut:DPM13_18890 or kqi:F1D05_15540 | -
Glutamate-Ammonia Ligase | ATP + NH3 + L-Glutamate → ADP + Phosphate + L-Glutamine + H+ | cytosol | 6.3.1.2 | lil:LA_1313 | -
GLUN | H2O + L-Glutamine → NH3 + L-Glutamate | cytosol | 3.5.1.2, 3.5.1.38, 6.3.5.4 | ctc:CTC_01706 or lic:LIC_12466 or haxi:HAALTHF_04080n or fmi:F0R74_09270 or lil:LA_0727 or hht:F506_08165 | -
Glutamate Dehydrogenase 2 | H2O + NADP + L-Glutamate → NADPH + NH3 + 2-Oxoglutarate + H+ | cytosol | 1.4.1.3, 1.4.1.4 | lic:LIC_12694 | -
ALT | Pyruvate + L-Glutamate → 2-Oxoglutarate + L-Alanine | cytosol | 2.6.1.2 | lis:LIL_12594 or lic:LIC_13336 | -

Subsystem: Alanine, aspartate and glutamate metabolism